AGORA 1.03 Bifidobacterium stercoris DSM 24849: Tryptophan metabolism
Organism: Bifidobacterium stercoris DSM 24849
10 reactions and 6 genes.

reaction | equation | compartment | EC | gene rule | PMID
5HLTDL: 5-Hydroxy-L-Tryptophan Decarboxy-Lyase | 5-hydroxy-L-tryptophan + H+ → CO2 + serotonin(1+) | cytosol | 4.1.1.28 | g.239977.CDS.1802 | -
5HXKYNDCL: 5-Hydroxykynurenamine Decarboxy-Lyase | 5-hydroxykynurenine + H+ → 5-Hydroxykynurenamine + CO2 | cytosol | 4.1.1.28 | g.239977.CDS.1802 | -
ANS: anthranilate synthase | chorismate + L-glutamine → anthranilate + L-glutamate(1-) + H+ + pyruvate | cytosol | 4.1.3.27 | g.239977.CDS.756 and g.239977.CDS.1221 | -
ANPRT: anthranilate phosphoribosyltransferase | anthranilate + 5-Phospho-alpha-D-ribose 1-diphosphate → Diphosphate + N-(5-Phospho-D-ribosyl)anthranilate | cytosol | 2.4.2.18 | g.239977.CDS.483 | -
ANS2: anthranilate synthase 2 | chorismate + Ammonium → anthranilate + H2O + H+ + pyruvate | cytosol | 4.1.3.27 | g.239977.CDS.1221 and g.239977.CDS.756 | -
IGPS: indole-3-glycerol-phosphate synthase | 1-(2-Carboxyphenylamino)-1-deoxy-D-ribulose 5-phosphate + H+ → C-(3-Indolyl)-glycerol 3-phosphate + CO2 + H2O | cytosol | 4.1.1.48 | g.239977.CDS.943 | -
TRPS1: tryptophan synthase (indoleglycerol phosphate) | C-(3-Indolyl)-glycerol 3-phosphate + L-serine → Glyceraldehyde 3-phosphate + H2O + L-tryptophan | cytosol | 4.2.1.20 | g.239977.CDS.943 and g.239977.CDS.866 | -
LTDCL: L-Tryptophan Decarboxy-Lyase | H+ + L-tryptophan → CO2 + tryptaminium | cytosol | 4.1.1.28 | g.239977.CDS.1802 | -
TRPS3: tryptophan synthase (indoleglycerol phosphate) | C-(3-Indolyl)-glycerol 3-phosphate → Glyceraldehyde 3-phosphate + Indole | cytosol | 4.1.2.8, 4.2.1.20 | g.239977.CDS.866 and g.239977.CDS.943 | -
TRPS2: tryptophan synthase (indole) | Indole + L-serine → H2O + L-tryptophan | cytosol | 4.2.1.122, 4.2.1.20 | g.239977.CDS.943 and g.239977.CDS.866 | -

Genes: g.239977.CDS.1802, g.239977.CDS.483, g.239977.CDS.756, g.239977.CDS.1221, g.239977.CDS.943, g.239977.CDS.866